Organism: Escherichia coli O157:H7 str. EC4115
Category: Metabolite Pathway / Metabolic

## Summary
Phospholipids are membrane components in E. coli. The major phospholipids of E. coli are phosphatidylethanolamine, phosphatidylglycerol, and cardiolipin. All phospholipids contain sn-glycerol-3-phosphate esterified with fatty acids at the sn-1 and sn-2 positions. The reaction starts from a glycerone phosphate (dihydroxyacetone phosphate) produced in glycolysis. The glycerone phosphate is transformed into an sn-glycerol 3-phosphate (glycerol 3 phosphate) by NADPH-driven glycerol-3-phosphate dehydrogenase. sn-Glycerol 3-phosphate is transformed to a 1-acyl-sn-glycerol 3-phosphate (lysophosphatidic acid). This can be achieved by an sn-glycerol-3-phosphate acyltransferase that interacts either with a long-chain acyl-CoA or with an acyl-[acp]. The 1-acyl-sn-glycerol 3-phosphate is transformed into a 1,2-diacyl-sn-glycerol 3-phosphate (phosphatidic acid) through a 1-acylglycerol-3-phosphate O-acyltransferase. This compound is then converted into a CPD-diacylglycerol through a CTP phosphatidate cytididyltransferase. CPD-diacylglycerol can be transformed either into an L-1-phosphatidylserine or an L-1-phosphatidylglycerol-phosphate through a phosphatidylserine synthase or a phosphatidylglycerophosphate synthase, respectively. The L-1-phosphatidylserine transforms into L-1-phosphatidylethanolamine through a phosphatidylserine decarboxylase. On the other hand, L-1-phosphatidylglycerol-phosphate gets transformed into an L-1-phosphatidyl-glycerol through a phosphatidylglycerophosphatase. These 2 products combine to produce a cardiolipin and an ethanolamine. The L-1 phosphatidyl-glycerol can also interact with cardiolipin synthase resulting in a glycerol and a cardiolipin.

## References
PMID 8041620, PMID 9278503, PMID 16738553, PMID 10074094, PMID 6251087, PMID 6997313, PMID 1557036, PMID 2995358, PMID 2002065, PMID 9205837, PMID 3042771, PMID 7610040, PMID 3003065, PMID 8195097, PMID 9097040, PMID 2846511, PMID 8940025

Pathway: Phospholipid Biosynthesis CL(14:0/16:0/14:0/19:0cycw7) (SMP0603053)